Purine and Pyrimidine Biosynthesis in Limosilactobacillus reuteri
Subsystem of Lreu_LR19 (Lactobacillus_reuteri_MM41A_GEM), a genome-scale metabolic model of Limosilactobacillus reuteri. It holds 25 reactions and 38 genes.
The model file names no subsystems; reactions are grouped by the subsystem or pathway that their identifiers have in BiGG, VMH, KEGG or MetaCyc, so a group may be only a fragment of its pathway.

1. Phosphoribosylaminoimidazole carboxylase (mutase rxn), EC 5.4.99.18
   5-amino-1-(5-phospho-D-ribosyl)imidazole-4-carboxylate <-> 5-phosphoribosyl-5-carboxyaminoimidazole  (cytosol)
   Genes: DKZ27_07700
   Rhea 13193, 13194; KEGG R07405; MetaNetX MNXR95645

2. Aspartate carbamoyltransferase, EC 2.1.3.2
   L-Aspartate + Carbamoyl phosphate -> N-Carbamoyl-L-aspartate + H+ + Phosphate  (cytosol)
   Genes: (b4244_missing and DKZ27_05150) or DKZ27_05150
   Rhea 20013, 20014; KEGG R01397; MetaNetX MNXR96080

3. Dihydroorotase, EC 3.5.2.3
   (S)-Dihydroorotate + H2O <-> N-Carbamoyl-L-aspartate + H+  (cytosol)
   Genes: DKZ27_05155
   Rhea 24296, 24297; KEGG R01993; MetaNetX MNXR97428

4. CTP synthase (glutamine), EC 6.3.4.2
   ATP + L-Glutamine + H2O + UTP -> ADP + CTP + L-Glutamate + 2 H+ + Phosphate  (cytosol)
   Genes: DKZ27_03715 or DKZ27_05775
   Rhea 26426, 26427; KEGG R00573; MetaNetX MNXR96945

5. Dihydoorotic acid dehydrogenase  irreversible, EC 1.3.99.11
   (S)-Dihydroorotate + O2 <-> Hydrogen peroxide + Orotate  (cytosol)
   Genes: (LLMG_RS05610_missing and DKZ27_05160) or LLMG_RS04850_missing
   Rhea 15441, 15442; MetaNetX MNXR97426

6. Orotate phosphoribosyltransferase, EC 2.4.2.10
   Orotidine 5'-phosphate + Diphosphate <-> Orotate + 5-Phospho-alpha-D-ribose 1-diphosphate  (cytosol)
   Genes: DKZ27_05170
   Rhea 10380, 10381; KEGG R01870; MetaNetX MNXR102231

7. Glutamine phosphoribosyldiphosphate amidotransferase, EC 2.4.2.14
   L-Glutamine + H2O + 5-Phospho-alpha-D-ribose 1-diphosphate -> L-Glutamate + Diphosphate + 5-Phospho-beta-D-ribosylamine  (cytosol)
   Genes: DKZ27_07735
   Rhea 14905, 14906; KEGG R01072; MetaNetX MNXR100287

8. Phosphoribosylglycinamide synthase, EC 6.3.4.13
   ATP + Glycine + 5-Phospho-beta-D-ribosylamine -> ADP + N1-(5-Phospho-D-ribosyl)glycinamide + H+ + Phosphate  (cytosol)
   Genes: DKZ27_07755
   KEGG R04144; MetaNetX MNXR103139

9. Phosphoribosylglycinamide formyltransferase, EC 2.1.2.2
   10-Formyltetrahydrofolate + N1-(5-Phospho-D-ribosyl)glycinamide <-> N2-Formyl-N1-(5-phospho-D-ribosyl)glycinamide + H+ + 5,6,7,8-Tetrahydrofolate  (cytosol)
   Genes: DKZ27_07745
   Rhea 15053, 15054; KEGG R04325; MetaNetX MNXR99623

10. phosphoribosylformylglycinamidine synthase, EC 6.3.5.3
   ATP + N2-Formyl-N1-(5-phospho-D-ribosyl)glycinamide + L-Glutamine + H2O -> ADP + 2-(Formamido)-N1-(5-phospho-D-ribosyl)acetamidine + L-Glutamate + 2 H+ + Phosphate  (cytosol)
   Genes: DKZ27_07730 and DKZ27_07725 and lp_2726_missing

11. Phosphoribosylaminoimidazole synthetase, EC 6.3.3.1
   ATP + 2-(Formamido)-N1-(5-phospho-D-ribosyl)acetamidine -> ADP + 5-amino-1-(5-phospho-D-ribosyl)imidazole + H+ + Phosphate  (cytosol)
   Genes: DKZ27_07740
   Rhea 23032, 23033; MetaNetX MNXR103157

12. Phosphoribosylaminoimidazole carboxylase, EC 6.3.4.18
   5-amino-1-(5-phospho-D-ribosyl)imidazole + ATP + Bicarbonate -> 5-phosphoribosyl-5-carboxyaminoimidazole + ADP + H+ + Phosphate  (cytosol)
   Genes: DKZ27_07705
   Rhea 19317, 19318; MetaNetX MNXR95644

13. Phosphoribosylaminoimidazolecarboxamide formyltransferase, EC 2.1.2.3
   10-Formyltetrahydrofolate + 5-Amino-1-(5-Phospho-D-ribosyl)imidazole-4-carboxamide <-> 5-Formamido-1-(5-phospho-D-ribosyl)imidazole-4-carboxamide + 5,6,7,8-Tetrahydrofolate  (cytosol)
   Genes: DKZ27_07750
   Rhea 22192, 22193; KEGG R04560; MetaNetX MNXR95639

14. IMP cyclohydrolase, EC 2.1.2.3, 3.5.4.10
   H2O + IMP <-> 5-Formamido-1-(5-phospho-D-ribosyl)imidazole-4-carboxamide  (cytosol)
   Genes: DKZ27_07750
   Rhea 18445, 18446; KEGG R01127; MetaNetX MNXR100783

15. Orotidine-5'-phosphate decarboxylase, EC 4.1.1.23
   H+ + Orotidine 5'-phosphate -> CO2 + UMP  (cytosol)
   Genes: DKZ27_05165
   Rhea 11596, 11597; KEGG R00965; MetaNetX MNXR102190

16. Phosphoribosylaminoimidazolesuccinocarboxamide synthase, EC 6.3.2.6
   5-amino-1-(5-phospho-D-ribosyl)imidazole-4-carboxylate + L-Aspartate + ATP <-> (S)-2-[5-Amino-1-(5-phospho-D-ribosyl)imidazole-4-carboxamido]succinate + ADP + H+ + Phosphate  (cytosol)
   Genes: DKZ27_07715
   MetaNetX MNXR103158

17. Adenylosuccinate lyase, EC 4.3.2.2
   (S)-2-[5-Amino-1-(5-phospho-D-ribosyl)imidazole-4-carboxamido]succinate -> 5-Amino-1-(5-Phospho-D-ribosyl)imidazole-4-carboxamide + Fumarate  (cytosol)
   Genes: DKZ27_07710
   MetaNetX MNXR95494

18. YUMP synthetase
   Alpha-D-Ribose 5-phosphate + Uracil <-> H2O + Pseudouridine 5 phosphate  (cytosol)
   Genes: (DKZ27_01540 or DKZ27_01255 or llmg_2518_missing or DKZ27_09505 or DKZ27_00435 or DKZ27_04485 or DKZ27_00195) or (DKZ27_00435 or DKZ27_04485 or DKZ27_01540 or DKZ27_00195 or DKZ27_05350 or lp_1319_missing or DKZ27_01255 or DKZ27_09505)
   MetaNetX MNXR103310

19. Adenylsuccinate lyase, EC 4.3.2.2
   N6-(1,2-Dicarboxyethyl)-AMP -> AMP + Fumarate  (cytosol)
   Genes: DKZ27_07710
   Rhea 16853, 16854; KEGG R01083; MetaNetX MNXR95493

20. Adenylosuccinate synthase, EC 6.3.4.4
   L-Aspartate + GTP + IMP -> N6-(1,2-Dicarboxyethyl)-AMP + GDP + 2 H+ + Phosphate  (cytosol)
   Genes: DKZ27_08085
   Rhea 15753, 15754; KEGG R01135; MetaNetX MNXR95495

21. Guanylate kinase  GMPdATP, EC 2.7.4.8
   DATP + GMP <-> DADP + GDP  (cytosol)
   Genes: DKZ27_03000 or DKZ27_05395
   MetaNetX MNXR100145

22. GMP reductase, EC 1.7.1.7
   GMP + 2 H+ + Nicotinamide adenine dinucleotide phosphate - reduced -> IMP + Nicotinamide adenine dinucleotide phosphate + Ammonium  (cytosol)
   Genes: DKZ27_08090
   Rhea 17185, 17186; KEGG R01134; MetaNetX MNXR100382

23. IMP dehydrogenase, EC 1.1.1.205
   H2O + IMP + Nicotinamide adenine dinucleotide -> H+ + Nicotinamide adenine dinucleotide - reduced + Xanthosine 5'-phosphate  (cytosol)
   Genes: DKZ27_05120
   Rhea 11708, 11709; KEGG R01130; MetaNetX MNXR100830

24. GMP synthase, EC 6.3.5.2
   ATP + Ammonium + Xanthosine 5'-phosphate -> AMP + GMP + 2 H+ + Diphosphate  (cytosol)
   Genes: DKZ27_10525
   Rhea 18301, 18302; KEGG R01230; MetaNetX MNXR100383

25. GMP synthase, EC 6.3.5.2
   ATP + L-Glutamine + H2O + Xanthosine 5'-phosphate -> AMP + L-Glutamate + GMP + 2 H+ + Diphosphate  (cytosol)
   Genes: DKZ27_10525 or DKZ27_07670
   Rhea 11680, 11681; KEGG R01231; MetaNetX MNXR100384

Genes: DKZ27_07710, DKZ27_08085, DKZ27_07750, DKZ27_07705, DKZ27_07700, b4244_missing, DKZ27_05150, DKZ27_03715, DKZ27_05775, LLMG_RS05610_missing, DKZ27_05160, LLMG_RS04850_missing, DKZ27_05155, DKZ27_07745, DKZ27_03000, DKZ27_05395, DKZ27_07735, DKZ27_08090, DKZ27_10525, DKZ27_07670, DKZ27_05120, DKZ27_05165, DKZ27_05170, DKZ27_07755, DKZ27_07740, DKZ27_07715, DKZ27_07730, DKZ27_07725, lp_2726_missing, DKZ27_01540, DKZ27_01255, llmg_2518_missing, DKZ27_09505, DKZ27_00435, DKZ27_04485, DKZ27_00195, DKZ27_05350, lp_1319_missing